Bacterial secretion system - Synechococcus sp. WH 7803
KEGG pathway syx03070
Organism: Synechococcus sp. WH 7803 (Prokaryotes > Bacteria > Cyanobacteriota > Synechococcus)
Projected from a reference pathway through KEGG orthologs, so not all of it need apply to this organism.
Class: Environmental Information Processing > Membrane transport

[Genes]
* SynWH7803_0129: Multidrug resistance efflux pump [K11003]
* SynWH7803_2467: Conserved hypothetical protein [K11003]
* SynWH7803_0128: ABC-type multidrug transport system, ATPase and permease components [K11004]
* SynWH7803_2466: ABC-type multidrug transport system, ATPase and permease components [K11004]
* secD (SynWH7803_1362): Preprotein translocase SecD subunit [K03072]
* secF (SynWH7803_1361): Preprotein translocase SecF subunit [K03074]
* secE (SynWH7803_2376): Preprotein translocase SecE subunit [K03073]
* secG (SynWH7803_1996): Preprotein translocase subunit SecG [K03075]
* secY (SynWH7803_0416): Preprotein translocase SecY subunit [K03076]
* yidC (SynWH7803_1901): Preprotein translocase subunit YidC [K03217]
* secA (SynWH7803_0141): Preprotein translocase SecA subunit [K03070; EC 7.4.2.8]
* ftsY (SynWH7803_0011): Signal recognition particle GTPase, FtsY [K03110]
* ffh (SynWH7803_1731): Signal recognition particle protein [K03106; EC 3.6.5.4]
* SynWH7803_0314: Sec-independent protein translocase protein TatA [K03116]
* tatC (SynWH7803_1848): Sec-independent protein secretion pathway component TatC [K03118]
